Terpenoid backbone biosynthesis - Rhodococcus sp. DK176
KEGG pathway rhde00900
Organism: Rhodococcus sp. DK176
The steps and any description are KEGG's general ones. This genome's genes are matched to them by orthology.
Only part of this genome's gene assignments is listed here.
Class: Metabolism > Metabolism of terpenoids and polyketides

Reactions
* 1-Deoxy-D-xylulose 5-phosphate => 2-C-Methyl-D-erythritol 4-phosphate. 2-C-Methyl-D-erythritol 4-phosphate + NADP+ <=> 1-Deoxy-D-xylulose 5-phosphate + NADPH + H+ (R05688, EC 1.1.1.267). Catalysed by 1-deoxy-D-xylulose-5-phosphate reductoisomerase: dxr (PSR88_33420).
* 2-C-Methyl-D-erythritol 2,4-cyclodiphosphate => 1-Hydroxy-2-methyl-2-butenyl 4-diphosphate. 2-C-Methyl-D-erythritol 2,4-cyclodiphosphate + 2 Reduced ferredoxin <=> 1-Hydroxy-2-methyl-2-butenyl 4-diphosphate + H2O + 2 Oxidized ferredoxin (R08689, EC 1.17.7.1). Catalysed by (E)-4-hydroxy-3-methylbut-2-enyl-diphosphate synthase: ispG (PSR88_33430).
* 2-C-Methyl-D-erythritol 2,4-cyclodiphosphate => 1-Hydroxy-2-methyl-2-butenyl 4-diphosphate. 1-Hydroxy-2-methyl-2-butenyl 4-diphosphate + H2O + Oxidized flavodoxin <=> 2-C-Methyl-D-erythritol 2,4-cyclodiphosphate + Reduced flavodoxin (R10859, EC 1.17.7.3). Catalysed by (E)-4-hydroxy-3-methylbut-2-enyl-diphosphate synthase: ispG.
